One subsystem of Path2Models BMID000000140440, a genome-scale metabolic model of Helicobacter pylori (strain PeCan4): 21 reactions and 32 genes.
The model assigns no subsystems; reactions are grouped by the KEGG pathway of their KEGG reaction, so a group may be only a fragment of its pathway. Arrows are two-way because the pipeline did not curate directions.

- D-fructofuranose 1,6-bisphosphate(4-) <=> D-glyceraldehyde 3-phosphate + glycerone phosphate in the intracellular. D-fructose-1,6-bisphosphate D-glyceraldehyde-3-phosphate-lyase (glycerone-phosphate-forming) (EC 4.1.2.13), encoded by HPPC_00890 or MetaCyc_GH9T_169_MONOMER.
- H2O + D-fructofuranose 1,6-bisphosphate(4-) <=> beta-D-fructofuranose 6-phosphate(2-) + phosphate in the intracellular. D-Fructose-1,6-bisphosphate 1-phosphohydrolase (EC 3.1.3.11), encoded by HPPC_07615 or MetaCyc_GH9T_1506_MONOMER.
- H(+) + D-fructofuranose 1,6-bisphosphate(4-) + ADP <=> ATP + beta-D-fructofuranose 6-phosphate(2-) in the intracellular. ATP:D-fructose-6-phosphate 1-phosphotransferase (EC 2.7.1.11), encoded by HPPC_07615.
- H2O + O-phospho-L-serine <=> L-serine + phosphate in the intracellular. O-phospho-L-serine phosphohydrolase (EC 3.1.3.2, 3.1.3.26, 3.1.3.3, 3.1.3.8), encoded by HPPC_03525 or MetaCyc_GH9T_682_MONOMER.
- (6R)-5,10-methylenetetrahydrofolate + H2O + glycine <=> L-serine + (6S)-5,6,7,8-tetrahydrofolate in the intracellular. 5,10-Methylenetetrahydrofolate:glycine hydroxymethyltransferase (EC 2.1.2.1), encoded by HPPC_00925 or MetaCyc_GH9T_176_MONOMER.
- H2O + glycine + 5,10-methylenetetrahydromethanopterin(3-) <=> L-serine + 5,6,7,8-tetrahydromethanopterin(3-) in the intracellular. 5,10-methylenetetrahydromethanopterin:glycine hydroxymethyltransferase (EC 2.1.2.-, 2.1.2.1), encoded by HPPC_00925.
- L-serine + glyoxylate <=> glycine + 3-hydroxypyruvate in the intracellular. L-Serine:glyoxylate aminotransferase (EC 2.6.1.45), encoded by HPPC_00925.
- CoA + acetyl phosphate(2-) <=> acetyl-CoA(4-) + phosphate in the intracellular. acetyl-CoA:phosphate acetyltransferase (EC 2.3.1.8), encoded by HPPC_04560 or HPPC_04565 or MetaCyc_GH9T_885_MONOMER or MetaCyc_GH9T_886_MONOMER.
- H(+) + CO(2) + reduced ferredoxin + acetyl-CoA(4-) <=> CoA + oxidized ferredoxin + pyruvate in the intracellular. pyruvate:ferredoxin 2-oxidoreductase (CoA-acetylating) (EC 1.2.7.-, 1.2.7.1), encoded by HPPC_05385 or HPPC_05390 or HPPC_05395 or HPPC_05400 or MetaCyc_GH9T_1056_MONOMER.
- H2O + pyruvate + ATP <=> 2 H(+) + AMP + phosphoenolpyruvate + phosphate in the intracellular. ATP:pyruvate,water phosphotransferase (EC 2.7.9.2), encoded by HPPC_00610 or MetaCyc_GH9T_113_MONOMER.
- H2O + phosphoenolpyruvate <=> 2-phospho-D-glycerate in the intracellular. 2-phospho-D-glycerate hydro-lyase (phosphoenolpyruvate-forming) (EC 4.2.1.11), encoded by HPPC_00785 or MetaCyc_GH9T_148_MONOMER.
- 3-phospho-D-glycerate <=> 2-phospho-D-glycerate in the intracellular. 2-Phospho-D-glycerate 2,3-phosphomutase (EC 5.4.2.1, 5.4.2.4), encoded by HPPC_04925 or MetaCyc_GH9T_956_MONOMER.
- diphosphate(3-) + AMP + acetyl-CoA(4-) <=> CoA + acetate + ATP in the intracellular. Acetate:CoA ligase (AMP-forming) (EC 6.2.1.1), encoded by HPPC_02025 or MetaCyc_GH9T_394_MONOMER.
- acetyl phosphate(2-) + ADP <=> acetate + ATP in the intracellular. ATP:acetate phosphotransferase (EC 2.7.2.1, 2.7.2.15), encoded by HPPC_04555 or MetaCyc_GH9T_883_MONOMER or MetaCyc_GH9T_884_MONOMER.
- H(+) + NADH(2-) + formaldehyde <=> methanol + NAD(+) in the intracellular. methanol:NAD+ oxidoreductase (EC 1.1.1.244), encoded by HPPC_02355 or HPPC_04420.
- hydrogen peroxide + formaldehyde <=> methanol + dioxygen in the intracellular. Methanol:oxygen oxidereductase (EC 1.1.3.13), encoded by HPPC_02355 or HPPC_04420.
- 2 H(+) + 2 ferrocytochrome c + formaldehyde <=> methanol + 2 ferricytochrome c in the intracellular. methanol:ferricytochrome-c oxidoreductase (EC 1.1.2.7), encoded by HPPC_02355 or HPPC_04420.
- H(+) + NADH(2-) + 3-phospho-hydroxypyruvate <=> 3-phospho-D-glycerate + NAD(+) in the intracellular. 3-Phospho-D-glycerate:NAD+ 2-oxidoreductase (EC 1.1.1.95), encoded by HPPC_05120 or MetaCyc_GH9T_998_MONOMER.
- H(+) + NADH(2-) + oxaloacetate <=> NAD(+) + (S)-malate in the intracellular. (S)-malate:NAD+ oxidoreductase (EC 1.1.1.299, 1.1.1.37, 1.1.1.38), no gene assigned.
- formaldehyde + glutathione <=> S-(hydroxymethyl)glutathione(1-) in the intracellular. S-(hydroxymethyl)glutathione synthase (EC 4.4.1.22), no gene assigned.
- 2-oxoglutarate + O-phospho-L-serine <=> 3-phospho-hydroxypyruvate + L-glutamate in the intracellular. 3-Phosphoserine:2-oxoglutarate aminotransferase (EC 2.6.1.52), no gene assigned.

Subsystem: Methane metabolism